Tyrosine metabolism - Acinetobacter sp. AS23
KEGG pathway aasz00350
Organism: Acinetobacter sp. AS23 (Prokaryotes > Bacteria > other Gammaproteobacteria > Acinetobacter)
Genes are placed on KEGG's reference pathway by orthology. The organism may not use every step.
Only part of this genome's gene assignments is listed here.
Class: Metabolism > Amino acid metabolism

Reactions
  L-Tyrosine <=> 3-(4-Hydroxyphenyl)pyruvate. L-Tyrosine + 2-Oxoglutarate <=> 3-(4-Hydroxyphenyl)pyruvate + L-Glutamate (R00734, EC 2.6.1.1, 2.6.1.9). Catalysed by aspartate aminotransferase: K6I41_04775; histidinol-phosphate aminotransferase: hisC (K6I41_15800).
  4-Maleylacetoacetate <=> 4-Fumarylacetoacetate (R03181, EC 5.2.1.2). Catalysed by maleylacetoacetate isomerase: maiA (K6I41_00340).
  4-Fumarylacetoacetate => Acetoacetate + Fumarate. Acetoacetate + Fumarate <=> 4-Fumarylacetoacetate + H2O (R01364, EC 3.7.1.2). Catalysed by fumarylacetoacetase: fahA (K6I41_00345).
  Tyramine => 4-Hydroxyphenylacetaldehyde. Tyramine + H2O + Oxygen <=> 4-Hydroxyphenylacetaldehyde + Ammonia + Hydrogen peroxide (R02382, EC 1.4.3.21). Catalysed by primary-amine oxidase: tynA (K6I41_08075).
  Succinate semialdehyde => Succinate. Succinate semialdehyde + NAD+ + H2O <=> Succinate + NADH + H+ (R00713, EC 1.2.1.16). Catalysed by succinate-semialdehyde dehydrogenase / glutarate-semialdehyde dehydrogenase: K6I41_01010.
  Succinate semialdehyde => Succinate. Succinate semialdehyde + NADP+ + H2O <=> Succinate + NADPH + H+ (R00714, EC 1.2.1.16, 1.2.1.79). Catalysed by succinate-semialdehyde dehydrogenase / glutarate-semialdehyde dehydrogenase: K6I41_01010.
  Dopamine => 3,4-Dihydroxyphenylacetaldehyde. Dopamine + H2O + Oxygen <=> 3,4-Dihydroxyphenylacetaldehyde + Ammonia + Hydrogen peroxide (R04300, EC 1.4.3.21). Catalysed by primary-amine oxidase: tynA.
